# Cardiolipin Biosynthesis CL(14:0/18:3(9Z,12Z,15Z)/20:3(8Z,11Z,14Z)/20:5(5Z,8Z,11Z,14Z,17Z)) (SMP0083292, PW084310)

Organism: Caenorhabditis elegans
Category: Metabolite Pathway / Metabolic

## Summary
Cardiolipin (CL) is an important component of the inner mitochondrial membrane where it constitutes about 20% of the total lipid composition. It is essential for the optimal function of numerous enzymes that are involved in mitochondrial energy metabolism (Wikipedia). Cardiolipin biosynthesis occurs mainly in the mitochondria, but there also exists an alternative synthesis route for CDP-diacylglycerol that takes place in the endoplasmic reticulum. This second route may supplement this pathway. All membrane-localized enzymes are coloured dark green in the image. First, dihydroxyacetone phosphate (or glycerone phosphate) from glycolysis is used by the cytosolic enzyme glycerol-3-phosphate dehydrogenase [NAD(+)] to synthesize sn-glycerol 3-phosphate. Second, the mitochondrial outer membrane enzyme glycerol-3-phosphate acyltransferase esterifies an acyl-group to the sn-1 position of sn-glycerol 3-phosphate to form 1-acyl-sn-glycerol 3-phosphate (lysophosphatidic acid or LPA). Third, the enzyme 1-acyl-sn-glycerol-3-phosphate acyltransferase converts LPA into phosphatidic acid (PA or 1,2-diacyl-sn-glycerol 3-phosphate) by esterifying an acyl-group to the sn-2 position of the glycerol backbone. PA is then transferred to the inner mitochondrial membrane to continue cardiolipin synthesis. Fourth, magnesium-dependent phosphatidate cytidylyltransferase catalyzes the conversion of PA into CDP-diacylglycerol. Fifth, CDP-diacylglycerol--glycerol-3-phosphate 3-phosphatidyltransferase synthesizes phosphatidylglycerophosphate (PGP). Sixth, phosphatidylglycerophosphatase and protein-tyrosine phosphatase dephosphorylates PGP to form phosphatidylglycerol (PG). Last, cardiolipin synthase catalyzes the synthesis of cardiolipin by transferring a phosphatidyl group from a second CDP-diacylglycerol to PG.

## Proteins
Probable glycerol-3-phosphate dehydrogenase 2 (gpdh-2, P34517); Probable cardiolipin synthase (CMP-forming) (crls-1, O01916); Uncharacterized protein (F13D11.3, Q19388); CDP-diacylglycerol--glycerol-3-phosphate 3-phosphatidyltransferase (pgs-1, Q9BL79); Phosphatidate cytidylyltransferase (cdgs-1, P53439); Putative 1-acyl-sn-glycerol-3-phosphate acyltransferase acl-1 (acl-1, Q93841); Probable glycerol-3-phosphate acyltransferase, mitochondrial (acl-6, Q22949)

## Metabolites
CDP-DG(14:0/18:3(9Z,12Z,15Z)); CDP-DG(20:3(8Z,11Z,14Z)/20:5(5Z,8Z,11Z,14Z,17Z)); CL(14:0/18:3(9Z,12Z,15Z)/20:3(8Z,11Z,14Z)/20:5(5Z,8Z,11Z,14Z,17Z)); Coenzyme A; Cytidine monophosphate; Cytidine triphosphate; Dihydroxyacetone phosphate; Glycerol 3-phosphate; Hydrogen Ion; LPA(14:0/0:0); NAD; NADH; PA(14:0/18:3(9Z,12Z,15Z)); PG(14:0/18:3(9Z,12Z,15Z)); PGP(14:0/18:3(9Z,12Z,15Z)); Phosphate; Pyrophosphate; Tetradecanoyl-CoA; Water; alpha-Linolenoyl-CoA

## Steps
1. NADH + Dihydroxyacetone phosphate + Hydrogen Ion => NAD + Glycerol 3-phosphate; enzyme: Glycerol-3-phosphate dehydrogenase [NAD(+)], cytoplasmic (gpdh-2)
2. Tetradecanoyl-CoA + Glycerol 3-phosphate => Coenzyme A + LPA(14:0/0:0); enzyme: Probable glycerol-3-phosphate acyltransferase, mitochondrial (acl-6)
3. alpha-Linolenoyl-CoA + LPA(14:0/0:0) => Coenzyme A + PA(14:0/18:3(9Z,12Z,15Z)); enzyme: Putative 1-acyl-sn-glycerol-3-phosphate acyltransferase acl-1 (acl-1)
4. Transport: PA(14:0/18:3(9Z,12Z,15Z)) [Mitochondrial Outer Membrane] => PA(14:0/18:3(9Z,12Z,15Z)) [Mitochondrial Inner Membrane]
5. Cytidine triphosphate + PA(14:0/18:3(9Z,12Z,15Z)) => CDP-DG(14:0/18:3(9Z,12Z,15Z)) + Pyrophosphate; enzyme: Phosphatidate cytidylyltransferase (cdgs-1); EC 2.7.7.41
6. CDP-DG(14:0/18:3(9Z,12Z,15Z)) + Glycerol 3-phosphate => Cytidine monophosphate + PGP(14:0/18:3(9Z,12Z,15Z)); enzyme: CDP-diacylglycerol--glycerol-3-phosphate 3-phosphatidyltransferase (pgs-1); EC 2.7.8.5
7. Water + PGP(14:0/18:3(9Z,12Z,15Z)) => PG(14:0/18:3(9Z,12Z,15Z)) + Phosphate; enzyme: Uncharacterized protein (F13D11.3)
8. PG(14:0/18:3(9Z,12Z,15Z)) + CDP-DG(20:3(8Z,11Z,14Z)/20:5(5Z,8Z,11Z,14Z,17Z)) => Cytidine monophosphate + CL(14:0/18:3(9Z,12Z,15Z)/20:3(8Z,11Z,14Z)/20:5(5Z,8Z,11Z,14Z,17Z)); enzyme: Probable cardiolipin synthase (CMP-forming) (crls-1)

## Linked pathways
Glycolysis via Dihydroxyacetone phosphate

## References
PMID 22409430, PMID 28978773, PMID 26121959, PMID 7906398, PMID 9851916, PMID 24449268